Glycerolipid metabolism in Homo sapiens
Subsystem of O_786 (SysBioChalmers/EnzymeConstrained_humanModels), a genome-scale metabolic model of Homo sapiens. It holds 72 reactions and 34 genes.

- glyceraldehyde + H+ + NADPH ⇌ glycerol + NADP+ in the cytosol. HMR_0453 (EC 1.1.1.1, 1.1.1.2, 1.1.1.21, 1.1.1.72), encoded by AKR1B1 or AKR1A1 or ADH5 or AKR1B10. PMID 11716357, 6753936, 6815419, 8916913, 9693960.
- glyceraldehyde + H2O + NAD+ → glycerate + 2 H+ + NADH in the cytosol. HMR_0456 (EC 1.2.1.3), encoded by ALDH3A2 or ALDH2 or ALDH1B1 or ALDH9A1 or ALDH7A1. PMID 12705826, 170276, 6189823, 6285247, 8155713.
- glycerol + NADP+ → glyceraldehyde + H+ + NADPH in the mitochondria. HMR_0458 (EC 1.1.1.1, 1.1.1.2, 1.1.1.21, 1.1.1.72), encoded by AKR1B1 or AKR1A1 or ADH5 or AKR1B10. PMID 11716357, 6753936, 6815419, 8916913, 9693960.
- glyceraldehyde + H2O + NAD+ → glycerate + 2 H+ + NADH in the mitochondria. HMR_0459 (EC 1.2.1.3), encoded by ALDH3A2 or ALDH2 or ALDH1B1 or ALDH9A1 or ALDH7A1. PMID 12705826, 170276, 6189823, 6285247, 8155713.
- lauroyl-CoA + sn-glycerol-3-phosphate → 1-acylglycerol-3P-laur + CoA in the cytosol. HMR_0486 (EC 2.3.1.15), encoded by GPAM or GPAT3 or GPAT4. PMID 12573444, 17170135, 17389595.
- sn-glycerol-3-phosphate + tridecanoyl-CoA → 1-acylglycerol-3P-tridec + CoA in the cytosol. HMR_0487 (EC 2.3.1.15), encoded by GPAM or GPAT3 or GPAT4. PMID 12573444, 17170135, 17389595.
- myristoyl-CoA + sn-glycerol-3-phosphate → 1-acylglycerol-3P-myrist + CoA in the cytosol. HMR_0488 (EC 2.3.1.15), encoded by GPAM or GPAT3 or GPAT4. PMID 12573444, 17170135, 17389595.
- (9E)-tetradecenoyl-CoA + sn-glycerol-3-phosphate → 1-acylglycerol-3P-9-tetrade + CoA in the cytosol. HMR_0489 (EC 2.3.1.15), encoded by GPAM or GPAT3 or GPAT4. PMID 12573444, 17170135, 17389595.
- (7Z)-tetradecenoyl-CoA + sn-glycerol-3-phosphate → 1-acylglycerol-3P-7-tetrade + CoA in the cytosol. HMR_0490 (EC 2.3.1.15), encoded by GPAM or GPAT3 or GPAT4. PMID 12573444, 17170135, 17389595.
- 5-tetradecenoyl-CoA + sn-glycerol-3-phosphate → 1-acylglycerol-3P-5-tetrade + CoA in the cytosol. HMR_0491 (EC 2.3.1.15), encoded by GPAM or GPAT3 or GPAT4. PMID 12573444, 17170135, 17389595.
- pentadecanoyl-CoA + sn-glycerol-3-phosphate → 1-acylglycerol-3P-pentade + CoA in the cytosol. HMR_0492 (EC 2.3.1.15), encoded by GPAM or GPAT3 or GPAT4. PMID 12573444, 17170135, 17389595.
- palmitoyl-CoA + sn-glycerol-3-phosphate → 1-acylglycerol-3P-palm + CoA in the cytosol. HMR_0493 (EC 2.3.1.15), encoded by GPAM or GPAT3 or GPAT4. PMID 12573444, 17170135, 17389595.
- palmitoleoyl-CoA + sn-glycerol-3-phosphate → 1-acylglycerol-3P-palmn + CoA in the cytosol. HMR_0494 (EC 2.3.1.15), encoded by GPAM or GPAT3 or GPAT4. PMID 12573444, 17170135, 17389595.
- 7-hexadecenoyl-CoA + sn-glycerol-3-phosphate → 1-acylglycerol-3P-7-hexade + CoA in the cytosol. HMR_0495 (EC 2.3.1.15), encoded by GPAM or GPAT3 or GPAT4. PMID 12573444, 17170135, 17389595.
- heptadecanoyl-CoA + sn-glycerol-3-phosphate → 1-acylglycerol-3P-heptade + CoA in the cytosol. HMR_0496 (EC 2.3.1.15), encoded by GPAM or GPAT3 or GPAT4. PMID 12573444, 17170135, 17389595.
- (10Z)-heptadecenoyl-CoA + sn-glycerol-3-phosphate → 1-acylglycerol-3P-10-heptade + CoA in the cytosol. HMR_0497 (EC 2.3.1.15), encoded by GPAM or GPAT3 or GPAT4. PMID 12573444, 17170135, 17389595.
- 9-heptadecenoyl-CoA + sn-glycerol-3-phosphate → 1-acylglycerol-3P-9-heptade + CoA in the cytosol. HMR_0498 (EC 2.3.1.15), encoded by GPAM or GPAT3 or GPAT4. PMID 12573444, 17170135, 17389595.
- sn-glycerol-3-phosphate + stearoyl-CoA → 1-acylglycerol-3P-stea + CoA in the cytosol. HMR_0499 (EC 2.3.1.15), encoded by GPAM or GPAT3 or GPAT4. PMID 12573444, 17170135, 17389595.
- (13Z)-octadecenoyl-CoA + sn-glycerol-3-phosphate → 1-acylglycerol-3P-13-octade + CoA in the cytosol. HMR_0500 (EC 2.3.1.15), encoded by GPAM or GPAT3 or GPAT4. PMID 12573444, 17170135, 17389595.
- cis-vaccenoyl-CoA + sn-glycerol-3-phosphate → 1-acylglycerol-3P-cis-vac + CoA in the cytosol. HMR_0501 (EC 2.3.1.15), encoded by GPAM or GPAT3 or GPAT4. PMID 12573444, 17170135, 17389595.
- oleoyl-CoA + sn-glycerol-3-phosphate → 1-acylglycerol-3P-ol + CoA in the cytosol. HMR_0502 (EC 2.3.1.15), encoded by GPAM or GPAT3 or GPAT4. PMID 12573444, 17170135, 17389595.
- (9E)-octadecenoyl-CoA + sn-glycerol-3-phosphate → 1-acylglycerol-3P-9-octade + CoA in the cytosol. HMR_0503 (EC 2.3.1.15), encoded by GPAM or GPAT3 or GPAT4. PMID 12573444, 17170135, 17389595.
- (7Z)-octadecenoyl-CoA + sn-glycerol-3-phosphate → 1-acylglycerol-3P-7-octade + CoA in the cytosol. HMR_0504 (EC 2.3.1.15), encoded by GPAM or GPAT3 or GPAT4. PMID 12573444, 17170135, 17389595.
- (6Z,9Z)-octadecadienoyl-CoA + sn-glycerol-3-phosphate → 1-acylglycerol-3P-6,9-octa + CoA in the cytosol. HMR_0505 (EC 2.3.1.15), encoded by GPAM or GPAT3 or GPAT4. PMID 12573444, 17170135, 17389595.
- nonadecanoyl-CoA + sn-glycerol-3-phosphate → 1-acylglycerol-3P-nanode + CoA in the cytosol. HMR_0506 (EC 2.3.1.15), encoded by GPAM or GPAT3 or GPAT4.
- eicosanoyl-CoA + sn-glycerol-3-phosphate → 1-acylglycerol-3P-eico + CoA in the cytosol. HMR_0507 (EC 2.3.1.15), encoded by GPAM or GPAT3 or GPAT4. PMID 12573444, 17170135, 17389595.
- (13Z)-eicosenoyl-CoA + sn-glycerol-3-phosphate → 1-acylglycerol-3P-13-eicose + CoA in the cytosol. HMR_0508 (EC 2.3.1.15), encoded by GPAM or GPAT3 or GPAT4. PMID 12573444, 17170135, 17389595.
- (11Z)-eicosenoyl-CoA + sn-glycerol-3-phosphate → 1-acylglycerol-3P-11-eico + CoA in the cytosol. HMR_0509 (EC 2.3.1.15), encoded by GPAM or GPAT3 or GPAT4. PMID 12573444, 17170135, 17389595.
- 9-eicosenoyl-CoA + sn-glycerol-3-phosphate → 1-acylglycerol-3P-9-eicose + CoA in the cytosol. HMR_0510 (EC 2.3.1.15), encoded by GPAM or GPAT3 or GPAT4. PMID 12573444, 17170135, 17389595.
- (8Z,11Z)-eicosadienoyl-CoA + sn-glycerol-3-phosphate → 1-acylglycerol-3P-8,11-eico + CoA in the cytosol. HMR_0511 (EC 2.3.1.15), encoded by GPAM or GPAT3 or GPAT4. PMID 12573444, 17170135, 17389595.
- (5Z,8Z,11Z)-eicosatrienoyl-CoA + sn-glycerol-3-phosphate → 1-acylglycerol-3P-5,8,11-eico + CoA in the cytosol. HMR_0512 (EC 2.3.1.15), encoded by GPAM or GPAT3 or GPAT4. PMID 12573444, 17170135, 17389595.
- heneicosanoyl-CoA + sn-glycerol-3-phosphate → 1-acylglycerol-3P-heneico + CoA in the cytosol. HMR_0513 (EC 2.3.1.15), encoded by GPAM or GPAT3 or GPAT4.
- docosanoyl-CoA + sn-glycerol-3-phosphate → 1-acylglycerol-3P-docosa + CoA in the cytosol. HMR_0514 (EC 2.3.1.15), encoded by GPAM or GPAT3 or GPAT4. PMID 12573444, 17170135, 17389595.
- (13Z)-docosenoyl-CoA + sn-glycerol-3-phosphate → 1-acylglycerol-3P-13-docose + CoA in the cytosol. HMR_0515 (EC 2.3.1.15), encoded by GPAM or GPAT3 or GPAT4. PMID 12573444, 17170135, 17389595.
- (11Z)-docosenoyl-CoA + sn-glycerol-3-phosphate → 1-acylglycerol-3P-11-docose + CoA in the cytosol. HMR_0516 (EC 2.3.1.15), encoded by GPAM or GPAT3 or GPAT4. PMID 12573444, 17170135, 17389595.
- sn-glycerol-3-phosphate + tricosanoyl-CoA → 1-acylglycerol-3P-trico + CoA in the cytosol. HMR_0517 (EC 2.3.1.15), encoded by GPAM or GPAT3 or GPAT4. PMID 12573444, 17170135, 17389595.
- sn-glycerol-3-phosphate + tetracosanoyl-CoA → 1-acylglycerol-3P-tetraco + CoA in the cytosol. HMR_0518 (EC 2.3.1.15), encoded by GPAM or GPAT3 or GPAT4. PMID 12573444, 17170135, 17389595.
- (15Z)-tetracosenoyl-CoA + sn-glycerol-3-phosphate → 1-acylglycerol-3P-15-tetra + CoA in the cytosol. HMR_0519 (EC 2.3.1.15), encoded by GPAM or GPAT3 or GPAT4. PMID 12573444, 17170135, 17389595.
- hexacosanoyl-CoA + sn-glycerol-3-phosphate → 1-acylglycerol-3P-hexacosa + CoA in the cytosol. HMR_0520 (EC 2.3.1.15), encoded by GPAM or GPAT3 or GPAT4. PMID 12573444, 17170135, 17389595.
- hexacosenoyl-CoA + sn-glycerol-3-phosphate → 1-acylglycerol-3P-hexecose + CoA in the cytosol. HMR_0521 (EC 2.3.1.15), encoded by GPAM or GPAT3 or GPAT4. PMID 12573444, 17170135, 17389595.
- linolenoyl-CoA + sn-glycerol-3-phosphate → 1-acylglycerol-3P-linolen + CoA in the cytosol. HMR_0522 (EC 2.3.1.15), encoded by GPAM or GPAT3 or GPAT4. PMID 12573444, 17170135, 17389595.
- (6Z,9Z,12Z,15Z)-octadecatetraenoyl-CoA + sn-glycerol-3-phosphate → 1-acylglycerol-3P-6,9,12,15-octa + CoA in the cytosol. HMR_0523 (EC 2.3.1.15), encoded by GPAM or GPAT3 or GPAT4. PMID 12573444, 17170135, 17389595.
- (8Z,11Z,14Z,17Z)-eicosatetraenoyl-CoA + sn-glycerol-3-phosphate → 1-acylglycerol-3P-8,11,14,17-eico + CoA in the cytosol. HMR_0524 (EC 2.3.1.15), encoded by GPAM or GPAT3 or GPAT4. PMID 12573444, 17170135, 17389595.
- (5Z,8Z,11Z,14Z,17Z)-eicosapentaenoyl-CoA + sn-glycerol-3-phosphate → 1-acylglycerol-3P-5,8,11,14,17-eico + CoA in the cytosol. HMR_0525 (EC 2.3.1.15), encoded by GPAM or GPAT3 or GPAT4. PMID 12573444, 17170135, 17389595.
- (7Z,10Z,13Z,16Z,19Z)-docosapentaenoyl-CoA + sn-glycerol-3-phosphate → 1-acylglycerol-3P-7,10,13,16,19-docosa + CoA in the cytosol. HMR_0526 (EC 2.3.1.15), encoded by GPAM or GPAT3 or GPAT4. PMID 12573444, 17170135, 17389595.
- (9Z,12Z,15Z,18Z,21Z)-tetracosapentaenoyl-CoA + sn-glycerol-3-phosphate → 1-acylglycerol-3P-9,12,15,18,21-tetra + CoA in the cytosol. HMR_0527 (EC 2.3.1.15), encoded by GPAM or GPAT3 or GPAT4. PMID 12573444, 17170135, 17389595.
- (6Z,9Z,12Z,15Z,18Z,21Z)-tetracosahexaenoyl-CoA + sn-glycerol-3-phosphate → 1-acylglycerol-3P-6,9,12,15,18,21-tetra + CoA in the cytosol. HMR_0528 (EC 2.3.1.15), encoded by GPAM or GPAT3 or GPAT4. PMID 12573444, 17170135, 17389595.
- (4Z,7Z,10Z,13Z,16Z,19Z)-docosahexaenoyl-CoA + sn-glycerol-3-phosphate → 1-acylglycerol-3P-4,7,10,13,16,19-doco + CoA in the cytosol. HMR_0529 (EC 2.3.1.15), encoded by GPAM or GPAT3 or GPAT4. PMID 12573444, 17170135, 17389595.
- (11Z,14Z,17Z)-eicosatrienoyl-CoA + sn-glycerol-3-phosphate → 1-acylglycerol-3P-11,14,17-eico + CoA in the cytosol. HMR_0530 (EC 2.3.1.15), encoded by GPAM or GPAT3 or GPAT4. PMID 12573444, 17170135, 17389595.
- 13,16,19-docosatrienoyl-CoA + sn-glycerol-3-phosphate → 1-acylglycerol-3P-13,16,19-doco + CoA in the cytosol. HMR_0531 (EC 2.3.1.15), encoded by GPAM or GPAT3 or GPAT4. PMID 12573444, 17170135, 17389595.
- 10,13,16,19-docosatetraenoyl-CoA + sn-glycerol-3-phosphate → 1-acylglycerol-3P-10,13,16,19-doco + CoA in the cytosol. HMR_0532 (EC 2.3.1.15), encoded by GPAM or GPAT3 or GPAT4. PMID 12573444, 17170135, 17389595.
- 12,15,18,21-tetracosatetraenoyl-CoA + sn-glycerol-3-phosphate → 1-acylglycerol-3P-12,15,18,21-tetra + CoA in the cytosol. HMR_0533 (EC 2.3.1.15), encoded by GPAM or GPAT3 or GPAT4. PMID 12573444, 17170135, 17389595.
- linoleoyl-CoA + sn-glycerol-3-phosphate → 1-acylglycerol-3P-lin + CoA in the cytosol. HMR_0534 (EC 2.3.1.15), encoded by GPAM or GPAT3 or GPAT4. PMID 12573444, 17170135, 17389595.
- gamma-linolenoyl-CoA + sn-glycerol-3-phosphate → 1-acylglycerol-3P-gamma-lin + CoA in the cytosol. HMR_0535 (EC 2.3.1.15), encoded by GPAM or GPAT3 or GPAT4. PMID 12573444, 17170135, 17389595.
- dihomo-gamma-linolenoyl-CoA + sn-glycerol-3-phosphate → 1-acylglycerol-3P-dihomo-gamma + CoA in the cytosol. HMR_0536 (EC 2.3.1.15), encoded by GPAM or GPAT3 or GPAT4. PMID 12573444, 17170135, 17389595.
- arachidonyl-CoA + sn-glycerol-3-phosphate → 1-acylglycerol-3P-arach + CoA in the cytosol. HMR_0537 (EC 2.3.1.15), encoded by GPAM or GPAT3 or GPAT4. PMID 12573444, 17170135, 17389595.
- (7Z,10Z,13Z,16Z)-docosatetraenoyl-CoA + sn-glycerol-3-phosphate → 1-acylglycerol-3P-7,10,13,16-docosa + CoA in the cytosol. HMR_0538 (EC 2.3.1.15), encoded by GPAM or GPAT3 or GPAT4. PMID 12573444, 17170135, 17389595.
- (9Z,12Z,15Z,18Z)-tetracosatetraenoyl-CoA + sn-glycerol-3-phosphate → 1-acylglycerol-3P-9,12,15,18-tetraco + CoA in the cytosol. HMR_0539 (EC 2.3.1.15), encoded by GPAM or GPAT3 or GPAT4. PMID 12573444, 17170135, 17389595.
- (6Z,9Z,12Z,15Z,18Z)-tetracosapentaenoyl-CoA + sn-glycerol-3-phosphate → 1-acylglycerol-3P-6,9,12,15,18-tetraco + CoA in the cytosol. HMR_0540 (EC 2.3.1.15), encoded by GPAM or GPAT3 or GPAT4. PMID 12573444, 17170135, 17389595.
- (4Z,7Z,10Z,13Z,16Z)-docosapentaenoyl-CoA + sn-glycerol-3-phosphate → 1-acylglycerol-3P-4,7,10,13,16-docosa + CoA in the cytosol. HMR_0541 (EC 2.3.1.15), encoded by GPAM or GPAT3 or GPAT4. PMID 12573444, 17170135, 17389595.
- (11Z,14Z)-eicosadienoyl-CoA + sn-glycerol-3-phosphate → 1-acylglycerol-3P-11,14-eicosa + CoA in the cytosol. HMR_0542 (EC 2.3.1.15), encoded by GPAM or GPAT3 or GPAT4. PMID 12573444, 17170135, 17389595.
- (13Z,16Z)-docosadienoyl-CoA + sn-glycerol-3-phosphate → 1-acylglycerol-3P-13,16-docosa + CoA in the cytosol. HMR_0543 (EC 2.3.1.15), encoded by GPAM or GPAT3 or GPAT4. PMID 12573444, 17170135, 17389595.
- 10,13,16-docosatrienoyl-CoA + sn-glycerol-3-phosphate → 1-acylglycerol-3P-10,13,16-docosa + CoA in the cytosol. HMR_0544 (EC 2.3.1.15), encoded by GPAM or GPAT3 or GPAT4. PMID 12573444, 17170135, 17389595.
- 1-acylglycerol-LD-TG1 pool + ATP → ADP + H+ + 1-acylglycerol-3P pool in the cytosol. HMR_0673 (EC 2.7.1.94), encoded by AGK.
- 1-acylglycerol-3P pool + acyl-CoA pool → CoA + phosphatidate-LD-TAG pool in the cytosol. HMR_0588 (EC 2.3.1.51), encoded by ABHD5 or AGPAT4 or MBOAT2 or AGPAT5 or AGPAT3 or AGPAT2 or MBOAT1 or LCLAT1 or AGPAT1. PMID 16620771.
- H2O + phosphatidate-LD-TAG pool → 1,2-diacylglycerol-LD-TAG pool + Pi in the cytosol. HMR_0596 (EC 3.1.3.4), encoded by PLPP1 or LPIN2 or PLPPR2 or LPIN3 or LPIN1 or PLPP5 or PLPP4. PMID 15258914, 8403799.
- 1-acylglycerol-LD-PC pool + ATP → ADP + H+ + 1-acylglycerol-3P pool in the cytosol. HMR_0674 (EC 2.7.1.94), encoded by AGK.
- 1-acylglycerol-LD-PE pool + ATP → ADP + H+ + 1-acylglycerol-3P pool in the cytosol. HMR_0675 (EC 2.7.1.94), encoded by AGK.
- 1-acylglycerol-LD-PS pool + ATP → ADP + H+ + 1-acylglycerol-3P pool in the cytosol. HMR_0676 (EC 2.7.1.94), encoded by AGK.
- 1-acylglycerol-LD-PI pool + ATP → ADP + H+ + 1-acylglycerol-3P pool in the cytosol. HMR_0677 (EC 2.7.1.94), encoded by AGK.
- 1-acylglycerol-LD-SM pool + ATP → ADP + H+ + 1-acylglycerol-3P pool in the cytosol. Acylglycerol Kinase (EC 2.7.1.94), encoded by AGK.
- H2O + PC-LD pool → 2-lysolecithin pool + H+ + fatty acid pool in the lysosome. HMR_5254 (EC 3.1.1.4), encoded by PLA2G4C or PLA2G12A or PLAAT3 or PLA2G6 or PLA2G4B. PMID 11275266, 14744027, 7356635.

Genes: AKR1B1, AKR1A1, ADH5, AKR1B10, ALDH3A2, ALDH2, ALDH1B1, ALDH9A1, ALDH7A1, GPAM, GPAT3, GPAT4, ABHD5, AGPAT4, MBOAT2, AGPAT5, AGPAT3, AGPAT2, MBOAT1, LCLAT1, AGPAT1, PLPP1, LPIN2, PLPPR2, LPIN3, LPIN1, PLPP5, PLPP4, AGK, PLA2G4C, PLA2G12A, PLAAT3, PLA2G6, PLA2G4B